# Homologous recombination - Lacticaseibacillus paracasei subsp. paracasei 8700:2
KEGG pathway lpi03440
Organism: Lacticaseibacillus paracasei subsp. paracasei 8700:2 (Prokaryotes > Bacteria > Bacilli > Lacticaseibacillus)
Genes are placed on KEGG's reference pathway by orthology. The organism may not use every step.
Class: Genetic Information Processing > Replication and repair

Homologous recombination (HR) is essential for the accurate repair of DNA double-strand breaks (DSBs), potentially lethal lesions. HR takes place in the late S-G2 phase of the cell cycle and involves the generation of a single-stranded region of DNA, followed by strand invasion, formation of a Holliday junction, DNA synthesis using the intact strand as a template, branch migration and resolution. It is investigated that RecA/Rad51 family proteins play a central role. The breast cancer susceptibility protein Brca2 and the RecQ helicase BLM (Bloom syndrome mutated) are tumor suppressors that maintain genome integrity, at least in part, through HR.

Genes
- LBPG_00282: exonuclease RecJ [K07462; EC 3.1.-.-]
- LBPG_01546: single-stranded DNA-binding protein [K03111]
- LBPG_01548: single-stranded DNA-binding protein [K03111]
- LBPG_00211: single-stranded DNA-binding protein [K03111]
- LBPG_01541: DNA replication and repair protein RecF [K03629]
- LBPG_00324: DNA replication and repair protein RecO [K03584]
- LBPG_02180: recombination protein RecR [K06187]
- LBPG_01215: bacterial recombination protein RecA [K03553]
- LBPG_00093: bacterial recombination protein RecA [K03553]
- LBPG_00987: DNA polymerase I [K02335; EC 2.7.7.7]
- LBPG_02834: Holliday junction ATP-dependent DNA helicase RuvA [K03550]
- LBPG_02835: Holliday junction ATP-dependent DNA helicase RuvB [K03551; EC 5.6.2.4]
- LBPG_00890: ATP-dependent DNA helicase RecG [K03655; EC 5.6.2.4]
- LBPG_00531: exodeoxyribonuclease V [K03581; EC 3.1.11.5]
- LBPG_02004: RecD/TraA family ATP-dependent DNA helicase [K03581; EC 3.1.11.5]
- LBPG_00473: DNA-directed DNA polymerase III [K02337; EC 2.7.7.7]
- LBPG_00260: DNA polymerase III polC-type [K03763; EC 2.7.7.7]
- LBPG_01539: DNA-directed DNA polymerase III [K02338; EC 2.7.7.7]
- LBPG_02182: DNA-directed DNA polymerase III [K02343; EC 2.7.7.7]
- LBPG_00505: DNA-directed DNA polymerase subunit III [K02340; EC 2.7.7.7]
- LBPG_02176: DNA-directed DNA polymerase III [K02341; EC 2.7.7.7]
- LBPG_00179: DNA-directed DNA polymerase III [K02342; EC 2.7.7.7]
- LBPG_00854: DNA polymerase III [K02342; EC 2.7.7.7]
- LBPG_00902: primosomal replication protein N [K04066; EC 5.6.2.4]
